Styrene degradation - Methylomonas sp. UP202
KEGG pathway meup00643
Organism: Methylomonas sp. UP202 (Prokaryotes > Bacteria > other Gammaproteobacteria > Methylomonas)
The steps and any description are KEGG's general ones. This genome's genes are matched to them by orthology.
Only part of this genome's gene assignments is listed here.
Class: Metabolism > Xenobiotics biodegradation and metabolism

## Reactions
- Acrylamide => Acrylic acid. Acrylic acid + Ammonia <=> Acrylamide + H2O (R05551, EC 3.5.1.4). Catalysed by amidase: QC632_13085.
- 2-Phenylacetamide => Phenylacetic acid. 2-Phenylacetamide + H2O <=> Phenylacetic acid + Ammonia (R02540, EC 3.5.1.4). Catalysed by amidase: QC632_13085.
